Path2Models BMID000000142570: Isoquinoline alkaloid biosynthesis
Organism: Pseudomonas putida (strain DOT-T1E)
3 reactions and 5 genes.
The model assigns no subsystems; reactions are grouped by the KEGG pathway of their KEGG reaction, so a group may be only a fragment of its pathway. Arrows are two-way because the pipeline did not curate directions.

reaction | equation | compartment | EC | gene rule | PMID
4-(2-Aminoethyl)-1,2-benzenediol:oxygen oxidoreductase(deaminating)(flavin-containing) | H2O + dopamine + dioxygen <=> 3,4-dihydroxyphenylacetaldehyde + NH4(+) + hydrogen peroxide | intracellular | 1.4.3.21, 1.4.3.4, 1.4.3.6, 1.4.9.2 | T1E_1125 | -
L-Tyrosine:oxygen oxidoreductase (deaminating) | H(+) + H2O + dioxygen + L-tyrosine zwitterion <=> H(+) + NH4(+) + 3-(4-hydroxyphenyl)pyruvate + hydrogen peroxide | intracellular | 1.4.3.2 | T1E_2272 or T1E_4863 or T1E_5022 or T1E_5049 | -
L-tyrosine:2-oxoglutarate aminotransferase | 2-oxoglutarate + L-tyrosine zwitterion <=> 3-(4-hydroxyphenyl)pyruvate + L-glutamate | intracellular | 2.6.1.1, 2.6.1.5, 2.6.1.57, 2.6.1.9 | T1E_4863 or T1E_5049 or T1E_2272 or T1E_5022 | -

Genes: T1E_1125, T1E_4863, T1E_5049, T1E_2272, T1E_5022